Heme synthesis in Acinetobacter baumannii Naval 57
Subsystem of AGORA2 Acinetobacter baumannii Naval 57, a genome-scale metabolic model of Acinetobacter baumannii Naval 57, version 2.01. It holds 9 reactions and 8 genes.

- Fe2+ + Protoporphyrin -> 2 H+ + Protoheme in the cytosol. Ferrochelatase, Cytosol, encoded by ACINNAV57_RS05420.
- Farnesyl diphosphate + H2O + Protoheme -> Heme O + Diphosphate in the cytosol. Heme O synthase (EC 2.5.1.-), encoded by ACINNAV57_RS14105.
- L-Glutamate 1-semialdehyde <-> 5-Amino-4-oxopentanoate in the cytosol. glutamate-1-semialdehyde aminotransferase (EC 5.4.3.8), encoded by ACINNAV57_RS15680.
- 2 5-Amino-4-oxopentanoate -> 2 H2O + H+ + Porphobilinogen in the cytosol. Porphobilinogen Synthase (EC 4.2.1.24), encoded by ACINNAV57_RS20640.
- H2O + 4 Porphobilinogen -> Hydroxymethylbilane + 4 Ammonium in the cytosol. Hydroxymethylbilane Synthase (EC 2.5.1.61, 4.3.1.8), encoded by ACINNAV57_RS04885.
- Hydroxymethylbilane -> H2O + Uroporphyrinogen III in the cytosol. Uroporphyrinogen-Iii Synthase (EC 4.2.1.75), encoded by ACINNAV57_RS04880.
- 4 H+ + Uroporphyrinogen III -> 4 CO2 + Coproporphyrinogen III in the cytosol. Uroporphyrinogen Decarboxylase (Uroporphyrinogen Iii) (EC 4.1.1.37), encoded by ACINNAV57_RS13320.
- Coproporphyrinogen III + 2 H+ + O2 -> 2 CO2 + 2 H2O + Protoporphyrinogen IX in the cytosol. Coproporphyrinogen Oxidase (O2 Required) (EC 1.3.3.3), encoded by ACINNAV57_RS05775.
- UroporphyrinogenI + 4 H+ -> 4 CO2 + Coproporphyrinogen I in the cytosol. uroporphyrinogen decarboxylase (uroporphyrinogen I) (EC 4.1.1.37), encoded by ACINNAV57_RS13320.